One subsystem of Pseudoalteromonas haloplanktis TAC125 SEED model (ModelSEED/ProjectNotebooks), a genome-scale metabolic model of Pseudoalteromonas translucida TAC125: 4 reactions and 8 genes.

reaction | equation | compartment | EC | gene rule | PMID
Acetaldehyde:NAD+ oxidoreductase | H2O + NAD + Acetaldehyde → NADH + Acetate + 2 H+ | cytosol | 1.2.1.3 | peg.3047 or peg.3293 | -
acetyl-CoA:enzyme N6-(dihydrolipoyl)lysine S-acetyltransferase | Acetyl-CoA + Dihydrolipoamide ⇌ CoA + S-Acetyldihydrolipoamide | cytosol | 2.3.1.12 | peg.376 | -
2-(alpha-Hydroxyethyl)thiamine diphosphate:lipoamide | Lipoamide + 2-Hydroxyethyl-ThPP ⇌ TPP + S-Acetyldihydrolipoamide | cytosol | 1.2.4.1 | peg.375 | -
pyruvate:thiamin diphosphate acetaldehydetransferase | Pyruvate + TPP + H+ → CO2 + 2-Hydroxyethyl-ThPP | cytosol | 1.2.4.1 | (peg.2341 and peg.2342) or (peg.3389 and peg.3390) or peg.375 | -

Genes: peg.2341, peg.2342, peg.3389, peg.3390, peg.375, peg.3047, peg.3293, peg.376

Subsystem: Pyruvate metabolism II: acetyl-CoA, acetogenesis from pyruvate